GCF_009876375.1 (pascalaldo/bigg_models_data): Folate Metabolism
Organism: an organism or community that the file does not name
6 reactions and 5 genes.
The model file names no subsystems; reactions are grouped by the subsystem or pathway that their identifiers have in BiGG, VMH, KEGG or MetaCyc, so a group may be only a fragment of its pathway.

1. Folate reductase (FOLR2), EC 1.5.1.3
   Folate + Nicotinamide adenine dinucleotide phosphate - reduced + H+ → 7,8-Dihydrofolate + Nicotinamide adenine dinucleotide phosphate  (cytosol)
   Genes: CLOINNGCF_009876375_09620
   Rhea 31103, 31104; KEGG R02236; MetaNetX MNXR97400

2. Formate-tetrahydrofolate ligase (FTHFLi), EC 6.3.4.3
   ATP + Formate + 5,6,7,8-Tetrahydrofolate → 10-Formyltetrahydrofolate + ADP + Phosphate  (cytosol)
   Genes: CLOINNGCF_009876375_08280 or CLOINNGCF_009876375_10120
   Rhea 20221, 20222; KEGG R00943; MetaNetX MNXR99672

3. Methenyltetrahydrofolate cyclohydrolase (MTHFC), EC 1.5.1.15, 3.5.4.9
   H2O + 5,10-Methenyltetrahydrofolate ⇌ 10-Formyltetrahydrofolate + H+  (cytosol)
   Genes: CLOINNGCF_009876375_08280 or CLOINNGCF_009876375_10120
   Rhea 23700, 23701; KEGG R01655; MetaNetX MNXR101748

4. Glycolaldehyde dehydrogenase (GCALDD), EC 1.2.1.21
   Glycolaldehyde + H2O + Nicotinamide adenine dinucleotide → Glycolate + 2 H+ + Nicotinamide adenine dinucleotide - reduced  (cytosol)
   Genes: CLOINNGCF_009876375_19505
   Rhea 20001, 20002; KEGG R01333; MetaNetX MNXR100060

5. Methylenetetrahydrofolate dehydrogenase (NADP) (MTHFD), EC 1.5.1.5
   5,10-Methylenetetrahydrofolate + Nicotinamide adenine dinucleotide phosphate ⇌ 5,10-Methenyltetrahydrofolate + Nicotinamide adenine dinucleotide phosphate - reduced  (cytosol)
   Genes: CLOINNGCF_009876375_08280
   Rhea 22812, 22813; KEGG R01220; MetaNetX MNXR101749

6. 5 10 methylenetetrahydrofolatereductase  NADPH (MTHFR3), EC 1.5.1.20
   2 H+ + 5,10-Methylenetetrahydrofolate + Nicotinamide adenine dinucleotide phosphate - reduced → 5-Methyltetrahydrofolate + Nicotinamide adenine dinucleotide phosphate  (cytosol)
   Genes: CLOINNGCF_009876375_01855
   Rhea 19817, 19818; KEGG R01224; MetaNetX MNXR101752